De Novo Triacylglycerol Biosynthesis TG(22:0/i-13:0/15:0) (SMP0036512, PW037414)

Organism: Homo sapiens
Category: Metabolite Pathway / Metabolic

Description
A triglyceride (TG, triacylglycerol, TAG, or triacylglyceride) is an ester derived from glycerol and three fatty acids. Triglycerides are the main constituents of body fat in humans and other animals, as well as vegetable fat. They are also present in the blood to enable the bidirectional transference of adipose fat and blood glucose from the liver, and are a major component of human skin oils. (Wikipedia) De novo biosynthesis of triglycerides is also known as the phosphatidic acid pathway, and it is mainly associated with the liver and adipose tissue. All membrane-localized enzymes are coloured dark green in the image. First, dihydroxyacetone phosphate (or glycerone phosphate) from glycolysis is used by the cytosolic enzyme glycerol-3-phosphate dehydrogenase [NAD(+)] to synthesize sn-glycerol 3-phosphate. Second, the mitochondrial outer membrane enzyme glycerol-3-phosphate acyltransferase esterifies an acyl-group to the sn-1 position of sn-glycerol 3-phosphate to form 1-acyl-sn-glycerol 3-phosphate (lysophosphatidic acid or LPA). The next three steps are localized to the endoplasmic reticulum membrane. The enzyme 1-acyl-sn-glycerol-3-phosphate acyltransferase converts LPA into phosphatidic acid (1,2-diacyl-sn-glycerol 3-phosphate) by esterifying an acyl-group to the sn-2 position of the glycerol backbone. Next, magnesium-dependent phosphatidate phosphatase catalyzes the conversion of phosphatidic acid into diacylglycerol. Last, the enzyme diacylglycerol O-acyltransferase synthesizes triacylglycerol from diacylglycerol and a fatty acyl-CoA.

Steps
1. NADH + Dihydroxyacetone phosphate + Hydrogen Ion => NAD + Glycerol 3-phosphate; catalysed by Glycerol-3-phosphate dehydrogenase [NAD(+)], cytoplasmic (GPD1)
2. Docosanoyl-CoA + Glycerol 3-phosphate => Coenzyme A + LPA(22:0/0:0); catalysed by Glycerol-3-phosphate acyltransferase 1, mitochondrial (GPAM)
3. Isotridecanoyl-CoA + LPA(22:0/0:0) => Coenzyme A + PA(22:0/i-13:0); catalysed by 1-acyl-sn-glycerol-3-phosphate acyltransferase alpha (AGPAT1)
4. Water + PA(22:0/i-13:0) => DG(22:0/i-13:0/0:0) + Phosphate; catalysed by Phosphatidate phosphatase LPIN1 (LPIN1)
5. DG(22:0/i-13:0/0:0) + Pentadecanoyl-CoA => TG(22:0/i-13:0/15:0) + Coenzyme A; catalysed by Diacylglycerol O-acyltransferase 1 (DGAT1)

Linked pathways
Glycolysis via Dihydroxyacetone phosphate

Proteins
Glycerol-3-phosphate acyltransferase 1, mitochondrial (GPAM, Q9HCL2); Glycerol-3-phosphate dehydrogenase [NAD(+)], cytoplasmic (GPD1, P21695); 1-acyl-sn-glycerol-3-phosphate acyltransferase alpha (AGPAT1, Q99943); Diacylglycerol O-acyltransferase 1 (DGAT1, O75907); Phosphatidate phosphatase LPIN1 (LPIN1, Q14693)

Metabolites
Coenzyme A; DG(22:0/i-13:0/0:0); Dihydroxyacetone phosphate; Docosanoyl-CoA; Glycerol 3-phosphate; Hydrogen Ion; Isotridecanoyl-CoA; LPA(22:0/0:0); NAD; NADH; PA(22:0/i-13:0); Pentadecanoyl-CoA; Phosphate; TG(22:0/i-13:0/15:0); Water

References
PMID 18238778, PMID 21873652, PMID 16214399, PMID 8944226, PMID 24549054, PMID 7772607, PMID 14702039, PMID 17974005